Leptospira_interrogans_serovar_Lai_str._56601_SEED_model (yw595/SEED): Reactions with no subsystem (part 1 of 2)
Organism: Leptospira interrogans serovar Lai str. 56601
367 reactions and 146 genes.

- NADPH + H+ + 13-methyl-3-oxo-tetra-decanoyl-ACP <=> NADP + 13-methyl-3-hydroxy-tetra-decanoyl-ACP in the cytosol. 13-methyl-3-oxo-tetra-decanoyl-ACP:NADP+ oxidoreductase (EC 1.1.1.0), encoded by peg.4442.
- FADH2 + Ubiquinone-8 => FAD + Ubiquinol-8 in the cytosol. succinate dehyrdogenase, encoded by peg.1896 and peg.1897.
- Acetyl-CoA + D-Glucosamine1-phosphate => CoA + H+ + N-Acetyl-D-glucosamine1-phosphate in the cytosol. Acetyl-CoA:D-glucosamine-1-phosphate N-acetyltransferase (EC 2.3.1.4), encoded by peg.3822.
- H2O + 2-Acyl-sn-glycero-3-phosphoglycerol octadec-11-enoyl <=> H+ + Glycerophosphoglycerol + octadecenoate in the cytosol. Lysophospholipase L2 (2-acylglycerophosphoglycerol, n-C18:1) (EC 3.1.1.5), encoded by (peg.3604) or (peg.932).
- H2O + 1-Acyl-sn-glycero-3-phosphoglycerol tetradecanoyl <=> H+ + Glycerophosphoglycerol + Myristic acid in the cytosol. Lysophospholipase L1 (2-acylglycerophosphoglycerol, n-C14:0) (periplasm) (EC 3.1.1.5), encoded by (peg.3604) or (peg.932).
- H2O + Glycerophosphoglycerol <=> Glycerol-3-phosphate + Glycerol in the cytosol. Glycerophosphodiester phosphodiesterase (Glycerophosphoglycerol) (EC 3.1.4.46), encoded by (peg.339) or (peg.3979).
- Glycerol-3-phosphate + Tetradecenoyl-ACP => ACP + 1-tetradec-7-enoyl-sn-glycerol 3-phosphate in the cytosol. glycerol-3-phosphate acyltransferase (C14:1) (EC 2.3.1.15), encoded by (peg.1264 and peg.1304) or (peg.4263).
- Glycerol-3-phosphate + Dodecanoyl-ACP <=> ACP + 1-dodecanoyl-sn-glycerol 3-phosphate in the cytosol. glycerol-3-phosphate acyltransferase (C12:0) (EC 2.3.1.15), encoded by (peg.1264 and peg.1304) or (peg.4263).
- 34.7965 H2O + 40.1701 ATP + 0.00556904 NAD + 0.00556904 NADP + 0.00556904 CoA + 0.00556904 FAD + 0.00556904 Pyridoxal phosphate + 0.00556904 S-Adenosyl-L-methionine + 0.256013 L-Glutamate + 0.00556904 Mn2+ + 0.595803 Glycine + 0.00556904 Zn2+ + 0.500058 L-Alanine + 0.209101 GTP + 0.333546 L-Lysine + 0.234679 L-Aspartate + 0.00556904 Sulfate + 0.288275 L-Arginine + 0.129877 CTP + 0.256013 L-Glutamine + 0.209702 L-Serine + 0.00556904 Cu2+ + 0.149341 L-Methionine + 0.140267 UTP + 0.00556904 Ca2+ + 0.0551573 L-Tryptophan + 0.180562 L-Phenylalanine + 0.134251 L-Tyrosine + 0.0889802 L-Cysteine + 0.00556904 Cl- + 0.438657 L-Leucine + 0.015269 dATP + 0.0926226 L-Histidine + 0.215426 L-Proline + 0.234679 L-Asparagine + 0.00556904 Co2+ + 0.411598 L-Valine + 0.246647 L-Threonine + 0.00556904 Calomide + 0.00556904 K+ + 0.00556904 Riboflavin + 0.00822746 dGTP + 0.00556904 Mg_Mg + 0.00556904 Spermidine + 0.282551 L-Isoleucine + 0.00822746 dCTP + 0.015269 TTP + 0.0290879 Bactoprenyl diphosphate + 0.00556904 Fe2+ + 0.00556904 fe3 + 0.00556904 ACP + 0.00556904 2-Demethylmenaquinone 8 + 0.0290879 core oligosaccharide lipid A + 0.00556904 Menaquinone 8 + 0.0290879 Peptidoglycan polymer (n subunits) + Protein biosynthesis + DNA replication + RNA transcription => 40 ADP + 39.9944 Phosphate + 0.60239 PPi + 40 H+ + 0.00556904 Dimethylbenzimidazole + 0.00556904 Cobinamide + Biomass + 0.00556904 apo-ACP + 0.0290879 Peptidoglycan polymer (n-1 subunits) in the cytosol. Biomass, encoded by UNIVERSAL.
- Undecaprenyl-diphospho-N-acetylmuramoyl--N-acetylglucosamine-L-ala-D-glu-meso-2-6-diaminopimeloyl-D-ala-D-ala + Peptidoglycan polymer (n-1 subunits) <=> Bactoprenyl diphosphate + Peptidoglycan polymer (n subunits) in the cytosol. Peptidoglycan subunit synthesis, encoded by (peg.1009) or (peg.1045) or (peg.1221) or (peg.2187) or (peg.3691).
- CoA + Myristoyl-ACP <=> Myristoyl-CoA + ACP in the cytosol. tetradecanoyl-ACP:[acyl-carrier-protein] transferase (EC 2.3.1.1), encoded by AUTOCOMPLETION.
- Glycerol-3-phosphate + Myristoyl-CoA => CoA + 1-tetradecanoyl-sn-glycerol 3-phosphate in the cytosol. myristoyl-glycerol-3-phosphate O-acyltransferase (EC 2.3.1.15), encoded by (peg.1264 and peg.1304) or (peg.4263).
- H2O + 1-tetradecanoyl-sn-glycerol 3-phosphate <=> H+ + Glycerol-3-phosphate + Myristic acid in the cytosol. Lysophospholipase L1 (2-acylglycerophosphotidate, n-C14:0) (periplasm) (EC 3.1.1.5), encoded by (peg.3604) or (peg.932).
- Glycerol-3-phosphate + CDP-1,2-dihexadec-9-enoylglycerol <=> CMP + Phosphatidylglycerophosphate dihexadec-9-enoyl in the cytosol. Phosphatidylglycerol synthase (n-C16:1) (EC 2.7.8.5), encoded by (peg.1139) or (peg.2001).
- H2O + 1-hexadec-9-enoyl-sn-glycerol 3-phosphate <=> H+ + Glycerol-3-phosphate + hexadecenoate in the cytosol. Lysophospholipase L1 (2-acylglycerophosphotidate, n-C16:1) (periplasm) (EC 3.1.1.5), encoded by (peg.3604) or (peg.932).
- Glycerol-3-phosphate + fa4coa => CoA + 1-anteisopentadecanoyl-sn-glycerol 3-phosphate in the cytosol. anteisopentadecanoyl-glycerol-3-phosphate O-acyltransferase (EC 2.3.1.15), encoded by (peg.1264 and peg.1304) or (peg.4263).
- H2O + 2-octadec-11-enoyl-sn-glycerol 3-phosphate <=> H+ + Glycerol-3-phosphate + octadecenoate in the cytosol. Lysophospholipase L2 (2-acylglycerophosphotidate, n-C18:1) (EC 3.1.1.5), encoded by (peg.3604) or (peg.932).
- H2O + 2-tetradec-7-enoyl-sn-glycerol 3-phosphate <=> H+ + Glycerol-3-phosphate + tetradecenoate in the cytosol. Lysophospholipase L2 (2-acylglycerophosphotidate, n-C14:1) (EC 3.1.1.5), encoded by (peg.3604) or (peg.932).
- Glycerol-3-phosphate + Palmitoyl-CoA => CoA + 1-hexadecanoyl-sn-glycerol 3-phosphate in the cytosol. palmitoyl-glycerol-3-phosphate O-acyltransferase (EC 2.3.1.15), encoded by (peg.1264 and peg.1304) or (peg.4263).
- H2O + 1-hexadecanoyl-sn-glycerol 3-phosphate <=> H+ + Glycerol-3-phosphate + Palmitate in the cytosol. Lysophospholipase L1 (2-acylglycerophosphotidate, n-C16:0) (periplasm) (EC 3.1.1.5), encoded by (peg.3604) or (peg.932).
- Glycerol-3-phosphate + CDP-1,2-dioctadecanoylglycerol <=> CMP + Phosphatidylglycerophosphate dioctadecanoyl in the cytosol. Phosphatidylglycerol synthase (n-C18:0) (EC 2.7.8.5), encoded by (peg.1139) or (peg.2001).
- Glycerol-3-phosphate + Octadecanoyl-ACP => ACP + 1-octadecanoyl-sn-glycerol 3-phosphate in the cytosol. glycerol-3-phosphate acyltransferase (C18:0) (EC 2.3.1.15), encoded by (peg.1264 and peg.1304) or (peg.4263).
- Malonyl-CoA + ACP <=> CoA + Malonyl-acyl-carrierprotein- in the cytosol. malonyl-ACP:[acyl-carrier-protein] transferase (EC 2.3.1.39), encoded by AUTOCOMPLETION.
- H+ + Dodecanoyl-ACP + Malonyl-acyl-carrierprotein- => CO2 + 3-oxotetradecanoyl-acp + ACP in the cytosol. dodecanoyl-[acyl-carrier-protein]:malonyl-[acyl-carrier-protein] (EC 2.3.1.41), encoded by AUTOCOMPLETION.
- H2O + 1-octadecanoyl-sn-glycerol 3-phosphate <=> H+ + Glycerol-3-phosphate + ocdca in the cytosol. Lysophospholipase L1 (2-acylglycerophosphotidate, n-C18:0) (periplasm) (EC 3.1.1.5), encoded by (peg.3604) or (peg.932).
- Glycerol-3-phosphate + Myristoyl-ACP => ACP + 1-tetradecanoyl-sn-glycerol 3-phosphate in the cytosol. glycerol-3-phosphate acyltransferase (C14:0) (EC 2.3.1.15), encoded by (peg.1264 and peg.1304) or (peg.4263).
- H2O + 2-tetradecanoyl-sn-glycerol 3-phosphate <=> H+ + Glycerol-3-phosphate + Myristic acid in the cytosol. Lysophospholipase L2 (2-acylglycerophosphotidate, n-C14:0) (EC 3.1.1.5), encoded by (peg.3604) or (peg.932).
- H+ [extracellular] + Glycerol-3-phosphate [extracellular] <=> H+ [cytosol] + Glycerol-3-phosphate [cytosol]. glycerol-3-phosphate transport in via proton symport, encoded by peg.4040.
- Glycerol-3-phosphate + CDP-1,2-diisoheptadecanoylglycerol <=> CMP + Diisoheptadecanoylphosphatidylglycerophosphate in the cytosol. isoheptadecanoyl-CDPdiacylglycerol:sn-glycerol-3-phosphate 3-phosphatidyltransferase (EC 2.7.8.5), encoded by (peg.1139) or (peg.2001).
- Glycerol-3-phosphate + CDP-1,2-dianteisopentadecanoylglycerol <=> CMP + Dianteisopentadecanoylphosphatidylglycerophosphate in the cytosol. anteisopentadecanoyl-CDPdiacylglycerol:sn-glycerol-3-phosphate 3-phosphatidyltransferase (EC 2.7.8.5), encoded by (peg.1139) or (peg.2001).
- Glycerol-3-phosphate + fa1coa => CoA + 1-isotetradecanoyl-sn-glycerol 3-phosphate in the cytosol. isotetradecanoyl-glycerol-3-phosphate O-acyltransferase (EC 2.3.1.15), encoded by (peg.1264 and peg.1304) or (peg.4263).
- Glycerol-3-phosphate + CDP-1,2-dioctadec-11-enoylglycerol <=> CMP + Phosphatidylglycerophosphate dioctadec-11-enoyl in the cytosol. Phosphatidylglycerol synthase (n-C18:1) (EC 2.7.8.5), encoded by (peg.1139) or (peg.2001).
- Glycerol-3-phosphate + CDP-1,2-ditetradecanoylglycerol <=> CMP + Phosphatidylglycerophosphate ditetradecanoyl in the cytosol. Phosphatidylglycerol synthase (n-C14:0) (EC 2.7.8.5), encoded by (peg.1139) or (peg.2001).
- H2O + 2-dodecanoyl-sn-glycerol 3-phosphate <=> H+ + Glycerol-3-phosphate + ddca in the cytosol. Lysophospholipase L2 (2-acylglycerophosphotidate, n-C12:0) (EC 3.1.1.5), encoded by (peg.3604) or (peg.932).
- Glycerol-3-phosphate + fa3coa => CoA + 1-isopentadecanoyl-sn-glycerol 3-phosphate in the cytosol. isopentadecanoyl-glycerol-3-phosphate O-acyltransferase (EC 2.3.1.15), encoded by (peg.1264 and peg.1304) or (peg.4263).
- Glycerol-3-phosphate + CDP-1,2-diisohexadecanoylglycerol <=> CMP + Diisohexadecanoylphosphatidylglycerophosphate in the cytosol. isohexadecanoyl-CDPdiacylglycerol:sn-glycerol-3-phosphate 3-phosphatidyltransferase (EC 2.7.8.5), encoded by (peg.1139) or (peg.2001).
- Glycerol-3-phosphate + CDP-1,2-didodecanoylglycerol <=> CMP + Phosphatidylglycerophosphate didodecanoyl in the cytosol. Phosphatidylglycerol synthase (n-C12:0) (EC 2.7.8.5), encoded by (peg.1139) or (peg.2001).
- Glycerol-3-phosphate + CDP-1,2-diisotetradecanoylglycerol <=> CMP + Diisotetradecanoylphosphatidylglycerophosphate in the cytosol. isotetradecanoyl-CDPdiacylglycerol:sn-glycerol-3-phosphate 3-phosphatidyltransferase (EC 2.7.8.5), encoded by (peg.1139) or (peg.2001).
- H2O + 1-tetradec-7-enoyl-sn-glycerol 3-phosphate <=> H+ + Glycerol-3-phosphate + tetradecenoate in the cytosol. Lysophospholipase L1 (2-acylglycerophosphotidate, n-C14:1) (periplasm) (EC 3.1.1.5), encoded by (peg.3604) or (peg.932).
- Glycerol-3-phosphate + Hexadecenoyl-ACP => ACP + 1-hexadec-9-enoyl-sn-glycerol 3-phosphate in the cytosol. glycerol-3-phosphate acyltransferase (C16:1) (EC 2.3.1.15), encoded by (peg.1264 and peg.1304) or (peg.4263).
- H2O + 2-hexadec-9-enoyl-sn-glycerol 3-phosphate <=> H+ + Glycerol-3-phosphate + hexadecenoate in the cytosol. Lysophospholipase L2 (2-acylglycerophosphotidate, n-C16:1) (EC 3.1.1.5), encoded by (peg.3604) or (peg.932).
- Glycerol-3-phosphate + fa11coa => CoA + 1-isoheptadecanoyl-sn-glycerol 3-phosphate in the cytosol. isoheptadecanoyl-glycerol-3-phosphate O-acyltransferase (EC 2.3.1.15), encoded by (peg.1264 and peg.1304) or (peg.4263).
- Glycerol-3-phosphate + fa12coa => CoA + 1-anteisoheptadecanoyl-sn-glycerol 3-phosphate in the cytosol. anteisoheptadecanoyl-glycerol-3-phosphate O-acyltransferase (EC 2.3.1.15), encoded by (peg.1264 and peg.1304) or (peg.4263).
- Glycerol-3-phosphate + CDP-1,2-diisopentadecanoylglycerol <=> CMP + Diisopentadecanoylphosphatidylglycerophosphate in the cytosol. isopentadecanoyl-CDPdiacylglycerol:sn-glycerol-3-phosphate 3-phosphatidyltransferase (EC 2.7.8.5), encoded by (peg.1139) or (peg.2001).
- H2O + 1-dodecanoyl-sn-glycerol 3-phosphate <=> H+ + Glycerol-3-phosphate + ddca in the cytosol. Lysophospholipase L1 (2-acylglycerophosphotidate, n-C12:0) (periplasm) (EC 3.1.1.5), encoded by (peg.3604) or (peg.932).
- Glycerol-3-phosphate + fa6coa => CoA + 1-isohexadecanoyl-sn-glycerol 3-phosphate in the cytosol. isohexadecanoyl-glycerol-3-phosphate O-acyltransferase (EC 2.3.1.15), encoded by (peg.1264 and peg.1304) or (peg.4263).
- Glycerol-3-phosphate + CDP-1,2-dianteisoheptadecanoylglycerol <=> CMP + Dianteisoheptadecanoylphosphatidylglycerophosphate in the cytosol. anteisoheptadecanoyl-CDPdiacylglycerol:sn-glycerol-3-phosphate 3-phosphatidyltransferase (EC 2.7.8.5), encoded by (peg.1139) or (peg.2001).
- H2O + 1-octadec-11-enoyl-sn-glycerol 3-phosphate <=> H+ + Glycerol-3-phosphate + octadecenoate in the cytosol. Lysophospholipase L1 (2-acylglycerophosphotidate, n-C18:1) (periplasm) (EC 3.1.1.5), encoded by (peg.3604) or (peg.932).
- Glycerol-3-phosphate + CDP-1,2-ditetradec-7-enoylglycerol <=> CMP + Phosphatidylglycerophosphate ditetradec-7-enoyl in the cytosol. Phosphatidylglycerol synthase (n-C14:1) (EC 2.7.8.5), encoded by (peg.1139) or (peg.2001).
- Glycerol-3-phosphate + Octadecenoyl-ACP => ACP + 1-octadec-11-enoyl-sn-glycerol 3-phosphate in the cytosol. glycerol-3-phosphate acyltransferase (C18:1) (EC 2.3.1.15), encoded by (peg.1264 and peg.1304) or (peg.4263).
- H2O + 2-octadecanoyl-sn-glycerol 3-phosphate <=> H+ + Glycerol-3-phosphate + ocdca in the cytosol. Lysophospholipase L2 (2-acylglycerophosphotidate, n-C18:0) (EC 3.1.1.5), encoded by (peg.3604) or (peg.932).
- Glycerol-3-phosphate + Palmitoyl-ACP => ACP + 1-hexadecanoyl-sn-glycerol 3-phosphate in the cytosol. glycerol-3-phosphate acyltransferase (C16:0) (EC 2.3.1.15), encoded by (peg.1264 and peg.1304) or (peg.4263).
- Glycerol-3-phosphate + CDP-1,2-dihexadecanoylglycerol <=> CMP + Phosphatidylglycerophosphate dihexadecanoyl in the cytosol. Phosphatidylglycerol synthase (n-C16:0) (EC 2.7.8.5), encoded by (peg.1139) or (peg.2001).
- Glycerol-3-phosphate + strcoa => CoA + 1-octadecanoyl-sn-glycerol 3-phosphate in the cytosol. stearoyl-glycerol-3-phosphate O-acyltransferase (EC 2.3.1.15), encoded by (peg.1264 and peg.1304) or (peg.4263).
- H2O + 2-hexadecanoyl-sn-glycerol 3-phosphate <=> H+ + Glycerol-3-phosphate + Palmitate in the cytosol. Lysophospholipase L2 (2-acylglycerophosphotidate, n-C16:0) (EC 3.1.1.5), encoded by (peg.3604) or (peg.932).
- H2O + 1-Acyl-sn-glycero-3-phosphoethanolamine hexadecanoyl <=> H+ + Palmitate + Glycerophosphoethanolamine in the cytosol. Lysophospholipase L1 (2-acylglycerophosphoethanolamine, n-C16:0) (periplasm) (EC 3.1.1.5), encoded by (peg.3604) or (peg.932).
- H2O + 2-Acyl-sn-glycero-3-phosphoethanolamine (n-C16:0) <=> H+ + Palmitate + Glycerophosphoethanolamine in the cytosol. Lysophospholipase L2 (2-acylglycerophosphoethanolamine, n-C16:0) (EC 3.1.1.5), encoded by (peg.3604) or (peg.932).
- H+ [extracellular] + Palmitate [extracellular] <=> H+ [cytosol] + Palmitate [cytosol]. Hexadecanoate transport via proton symport, encoded by peg.1161.
- H2O + 1-Acyl-sn-glycero-3-phosphoglycerol hexadecanoyl <=> H+ + Palmitate + Glycerophosphoglycerol in the cytosol. Lysophospholipase L1 (2-acylglycerophosphoglycerol, n-C16:0) (periplasm) (EC 3.1.1.5), encoded by (peg.3604) or (peg.932).
- H2O + 2-Acyl-sn-glycero-3-phosphoglycerol hexadecanoyl <=> H+ + Palmitate + Glycerophosphoglycerol in the cytosol. Lysophospholipase L2 (2-acylglycerophosphoglycerol, n-C16:0) (EC 3.1.1.5), encoded by (peg.3604) or (peg.932).
- H2O + 1-Acyl-sn-glycero-3-phosphoglycerol dodecanoyl <=> H+ + ddca + Glycerophosphoglycerol in the cytosol. Lysophospholipase L1 (2-acylglycerophosphoglycerol, n-C12:0) (periplasm) (EC 3.1.1.5), encoded by (peg.3604) or (peg.932).
- H2O + 2-Acyl-sn-glycero-3-phosphoethanolamine dodecanoyl <=> H+ + Glycerophosphoethanolamine + ddca in the cytosol. Lysophospholipase L2 (2-acylglycerophosphoethanolamine, n-C12:0) (EC 3.1.1.5), encoded by (peg.3604) or (peg.932).
- H2O + 2-Acyl-sn-glycero-3-phosphoethanolamine hexadec-9-enoyl <=> H+ + Glycerophosphoethanolamine + hexadecenoate in the cytosol. Lysophospholipase L2 (2-acylglycerophosphoethanolamine, n-C16:1) (EC 3.1.1.5), encoded by (peg.3604) or (peg.932).
- H2O + 1-Acyl-sn-glycero-3-phosphoethanolamine hexadec-9-enoyl <=> H+ + Glycerophosphoethanolamine + hexadecenoate in the cytosol. Lysophospholipase L1 (2-acylglycerophosphoethanolamine, n-C16:1) (periplasm) (EC 3.1.1.5), encoded by (peg.3604) or (peg.932).
- H2O + L-2-Lysophosphatidylethanolamine <=> H+ + Glycerophosphoethanolamine + octadecenoate in the cytosol. Lysophospholipase L1 (2-acylglycerophosphoethanolamine, n-C18:1) (periplasm) (EC 3.1.1.5), encoded by (peg.3604) or (peg.932).
- H2O + 2-Acyl-sn-glycero-3-phosphoethanolamine octadec-11-enoyl <=> H+ + Glycerophosphoethanolamine + octadecenoate in the cytosol. Lysophospholipase L2 (2-acylglycerophosphoethanolamine, n-C18:1) (EC 3.1.1.5), encoded by (peg.3604) or (peg.932).
- H2O + 1-Acyl-sn-glycero-3-phosphoethanolamine tetradecanoyl <=> H+ + Glycerophosphoethanolamine + Myristic acid in the cytosol. Lysophospholipase L1 (2-acylglycerophosphoethanolamine, n-C14:0) (periplasm) (EC 3.1.1.5), encoded by (peg.3604) or (peg.932).
- H2O + 2-Acyl-sn-glycero-3-phosphoethanolamine tetradecanoyl <=> H+ + Glycerophosphoethanolamine + Myristic acid in the cytosol. Lysophospholipase L2 (2-acylglycerophosphoethanolamine, n-C14:0) (EC 3.1.1.5), encoded by (peg.3604) or (peg.932).
- H2O + 2-Acyl-sn-glycero-3-phosphoethanolamine (n-C18:0) <=> H+ + Glycerophosphoethanolamine + ocdca in the cytosol. Lysophospholipase L2 (2-acylglycerophosphoethanolamine, n-C18:0) (EC 3.1.1.5), encoded by (peg.3604) or (peg.932).
- H2O + 1-Acyl-sn-glycero-3-phosphoethanolamine tetradec-7-enoyl <=> H+ + Glycerophosphoethanolamine + tetradecenoate in the cytosol. Lysophospholipase L1 (2-acylglycerophosphoethanolamine, n-C14:1) (periplasm) (EC 3.1.1.5), encoded by (peg.3604) or (peg.932).
- H2O + 1-Acyl-sn-glycero-3-phosphoethanolamine dodecanoyl <=> H+ + Glycerophosphoethanolamine + ddca in the cytosol. Lysophospholipase L1 (2-acylglycerophosphoethanolamine, n-C12:0) (periplasm) (EC 3.1.1.5), encoded by (peg.3604) or (peg.932).
- H2O + 2-Acyl-sn-glycero-3-phosphoethanolamine tetradec-7-enoyl <=> H+ + Glycerophosphoethanolamine + tetradecenoate in the cytosol. Lysophospholipase L2 (2-acylglycerophosphoethanolamine, n-C14:1) (EC 3.1.1.5), encoded by (peg.3604) or (peg.932).
- H2O + 2-Acyl-sn-glycero-3-phosphoglycerol tetradec-7-enoyl <=> H+ + Glycerophosphoglycerol + tetradecenoate in the cytosol. Lysophospholipase L2 (2-acylglycerophosphoglycerol, n-C14:1) (EC 3.1.1.5), encoded by (peg.3604) or (peg.932).
- H2O + 1-Acyl-sn-glycero-3-phosphoglycerol octadecanoyl <=> H+ + ocdca + Glycerophosphoglycerol in the cytosol. Lysophospholipase L1 (2-acylglycerophosphoglycerol, n-C18:0) (periplasm) (EC 3.1.1.5), encoded by (peg.3604) or (peg.932).
- H+ [extracellular] + ocdca [extracellular] <=> H+ [cytosol] + ocdca [cytosol]. Octadecanoate transport via proton symport, encoded by peg.1161.
- ATP + CoA + H+ + ocdca => PPi + AMP + strcoa in the cytosol. fatty-acid--CoA ligase (octadecanoate) (EC 6.2.1.3), encoded by (peg.106) or (peg.2177) or (peg.2309) or (peg.4453).
- H2O + 2-Acyl-sn-glycero-3-phosphoglycerol octadecanoyl <=> H+ + ocdca + Glycerophosphoglycerol in the cytosol. Lysophospholipase L2 (2-acylglycerophosphoglycerol, n-C18:0) (EC 3.1.1.5), encoded by (peg.3604) or (peg.932).
- H2O + 1-Acyl-sn-glycero-3-phosphoglycerol hexadec-9-enoyl <=> H+ + Glycerophosphoglycerol + hexadecenoate in the cytosol. Lysophospholipase L1 (2-acylglycerophosphoglycerol, n-C16:1) (periplasm) (EC 3.1.1.5), encoded by (peg.3604) or (peg.932).
- H2O + 1-Acyl-sn-glycero-3-phosphoglycerol octadec-11-enoyl <=> H+ + Glycerophosphoglycerol + octadecenoate in the cytosol. Lysophospholipase L1 (2-acylglycerophosphoglycerol, n-C18:1) (periplasm) (EC 3.1.1.5), encoded by (peg.3604) or (peg.932).
- H2O + 2-Acyl-sn-glycero-3-phosphoglycerol tetradecanoyl <=> H+ + Glycerophosphoglycerol + Myristic acid in the cytosol. Lysophospholipase L2 (2-acylglycerophosphoglycerol, n-C14:0) (EC 3.1.1.5), encoded by (peg.3604) or (peg.932).
- H2O + 2-Acyl-sn-glycero-3-phosphoglycerol dodecanoyl <=> H+ + ddca + Glycerophosphoglycerol in the cytosol. Lysophospholipase L2 (2-acylglycerophosphoglycerol, n-C12:0) (EC 3.1.1.5), encoded by (peg.3604) or (peg.932).
- ddca [extracellular] <=> ddca [cytosol]. Fatty acid permease, encoded by AUTOCOMPLETION.
- H2O + 2-Acyl-sn-glycero-3-phosphoglycerol hexadec-9-enoyl <=> H+ + Glycerophosphoglycerol + hexadecenoate in the cytosol. Lysophospholipase L2 (2-acylglycerophosphoglycerol, n-C16:1) (EC 3.1.1.5), encoded by (peg.3604) or (peg.932).
- H2O + 1-Acyl-sn-glycero-3-phosphoglycerol tetradec-7-enoyl <=> H+ + Glycerophosphoglycerol + tetradecenoate in the cytosol. Lysophospholipase L1 (2-acylglycerophosphoglycerol, n-C14:1) (periplasm) (EC 3.1.1.5), encoded by (peg.3604) or (peg.932).
- ATP + CoA + H+ + hexadecenoate => PPi + AMP + Hexadecenoyl-CoA in the cytosol. fatty-acid--CoA ligase (hexadecenoate), peroxisomal (EC 6.2.1.3), encoded by (peg.106) or (peg.2177) or (peg.2309) or (peg.4453).
- H+ [extracellular] + Myristic acid [extracellular] <=> H+ [cytosol] + Myristic acid [cytosol]. Tetradecanoate transport via proton symport, encoded by peg.1161.
- ATP + CoA + H+ + Myristic acid => PPi + AMP + Myristoyl-CoA in the cytosol. fatty-acid--CoA ligase (tetradecanoate) (EC 6.2.1.3), encoded by (peg.106) or (peg.2177) or (peg.2309) or (peg.4453).
- ATP + CoA + H+ + octadecenoate => PPi + AMP + Octadecenoyl-CoA in the cytosol. fatty-acid--CoA ligase (octadecenoate) (EC 6.2.1.3), encoded by (peg.106) or (peg.2177) or (peg.2309) or (peg.4453).
- Glycerol [cytosol] <=> Glycerol [extracellular]. glycerol transport in/out via diffusion reversible, encoded by peg.3454.
- H2O + H+ + L-2-Lysophosphatidylethanolamine => Glycerophosphoethanolamine + ocdca in the cytosol. Lysophospholipase L1 (2-acylglycerophosphoethanolamine, n-C18:0) (periplasm) (EC 3.1.1.5), encoded by (peg.3604) or (peg.932).
- (S)-Hydroxyhexanoyl-CoA <=> H2O + (2E)-Hexenoyl-CoA in the cytosol. (S)-Hydroxyhexanoyl-CoA hydro-lyase (EC 4.2.1.17), encoded by (peg.1198) or (peg.3365) or (peg.3643) or (peg.73) or (peg.918).
- NADH + H+ + (2E)-Hexenoyl-CoA => NAD + Hexanoyl-CoA in the cytosol. acyl-CoA dehydrogenase (hexanoyl-CoA) (EC 1.3.99.3), encoded by (peg.3142) or (peg.3626).
- ATP + CoA + H+ + fa11 => PPi + AMP + fa11coa in the cytosol. FACOAL170(ISO) (EC 6.2.1.3), encoded by (peg.106) or (peg.2177) or (peg.2309) or (peg.4453).
- NAD + NADPH <=> NADH + NADP in the cytosol. NADPH:NAD+ oxidoreductase (B-specific) (EC 1.6.1.2), encoded by (peg.334 and peg.335) or (peg.52).
- NH3 [extracellular] <=> NH3 [cytosol]. Ammonia transport via diffusion, encoded by (peg.3621) or (peg.3805).
- H2O + Heme + Farnesyldiphosphate <=> PPi + hemeO in the cytosol. Heme O synthase (EC 2.5.1.-), encoded by peg.237.
- ATP + CoA + Propionate <=> ADP + Phosphate + Propionyl-CoA in the cytosol. Propanoate:CoA ligase (ADP-forming) (EC 6.2.1.13), encoded by peg.4253.
- L-Glutamate [extracellular] + H+ [extracellular] <=> L-Glutamate [cytosol] + H+ [cytosol]. GLUt2, encoded by peg.66.
- L-Glutamate [extracellular] + Na+_Na [extracellular] <=> L-Glutamate [cytosol] + Na+_Na [cytosol]. GLUt4i, encoded by peg.66.
- L-Glutamate + H+ + L-3-Cyanoalanine => H2O + CO2 + gamma-Glutamyl-3-aminopropiononitrile in the cytosol. (5-Glutamyl)-peptide:amino-acid 5-glutamyltransferase (EC 2.3.2.2), encoded by peg.2105.
- H2O + gly-glu-L <=> L-Glutamate + Glycine in the cytosol. aminopeptidase, encoded by (peg.2457) or (peg.3440).
- H2O + GSH <=> L-Glutamate + Cys-Gly in the cytosol. glutathione hydralase (periplasmic) (EC 2.3.2.2), encoded by peg.2105.
- L-Glutamate + L-3-Cyanoalanine <=> H2O + gamma-Glutamyl-beta-cyanoalanine in the cytosol. (5-Glutamyl)-peptide:amino-acid 5-glutamyltransferase (EC 2.3.2.2), encoded by peg.2105.
- H2O + ala-L-glu-L <=> L-Glutamate + L-Alanine in the cytosol. aminopeptidase, encoded by (peg.2457) or (peg.3440).
- 2-Oxoglutarate + 4-Hydroxy-L-glutamate <=> L-Glutamate + 4-Hydroxy-2-oxoglutarate in the cytosol. 4-Hydroxy-L-glutamate:2-oxoglutarate aminotransferase (EC 2.6.1.23), encoded by peg.2130.
- ATP + L-Glutamate + 10-Formyltetrahydrofolate => ADP + Phosphate + H+ + 10-Formyl-THF-L-glutamate in the cytosol. 10-Formyltetrahydrofolate:L-glutamate ligase (ADP-forming) (EC 6.3.2.12), encoded by peg.637.
- H2O + H+ + met-L-ala-L <=> L-Alanine + L-Methionine in the cytosol. aminopeptidase, encoded by (peg.2457) or (peg.3440).
- H2O + ala-L-Thr-L <=> L-Alanine + L-Threonine in the cytosol. aminopeptidase, encoded by (peg.2457) or (peg.3440).
- H2O + Ala-Leu <=> L-Alanine + L-Leucine in the cytosol. aminopeptidase (EC 3.4.13.18), encoded by (peg.2457) or (peg.3440).
- H2O + Ala-His <=> L-Alanine + L-Histidine in the cytosol. aminopeptidase (EC 3.4.13.18), encoded by (peg.2457) or (peg.3440).
- H2O + Ala-Gln <=> L-Alanine + L-Glutamine in the cytosol. aminopeptidase (EC 3.4.13.18), encoded by (peg.2457) or (peg.3440).
- H2O + L-alanylglycine <=> Glycine + L-Alanine in the cytosol. aminopeptidase (EC 3.4.13.18), encoded by (peg.2457) or (peg.3440).
- H2O + Gly-Tyr <=> Glycine + L-Tyrosine in the cytosol. Gly-Try aminopeptidase (EC 3.4.11.2), encoded by (peg.2457) or (peg.3440).
- H2O + Gly-Phe <=> Glycine + L-Phenylalanine in the cytosol. Gly-Phe aminopeptidase (EC 3.4.11.2), encoded by (peg.2457) or (peg.3440).
- H2O + gly-asp-L <=> Glycine + L-Aspartate in the cytosol. aminopeptidase (EC 3.4.13.18), encoded by (peg.2457) or (peg.3440).
- H2O + NAD + Aminoacetaldehyde <=> NADH + Glycine + 2 H+ in the cytosol. aldehyde dehydrogenase (aminoacetaldehyde, NAD), encoded by peg.869.
- H2O + Gly-Leu <=> Glycine + L-Leucine in the cytosol. Gly-Leu aminopeptidase (EC 3.4.11.2), encoded by (peg.2457) or (peg.3440).
- H2O + Gly-Met <=> Glycine + L-Methionine in the cytosol. aminopeptidase (EC 3.4.13.18), encoded by (peg.2457) or (peg.3440).
- H2O + Gly-Cys <=> Glycine + L-Cysteine in the cytosol. Gly-Cys aminopeptidase (EC 3.4.11.2), encoded by (peg.2457) or (peg.3440).
- H2O + Cys-Gly <=> Glycine + L-Cysteine in the cytosol. membrane alanyl aminopeptidase (EC 3.4.11.2), encoded by (peg.2457) or (peg.3440).
- H2O + Gly-Gln <=> Glycine + L-Glutamine in the cytosol. aminopeptidase (EC 3.4.13.18), encoded by (peg.2457) or (peg.3440).
- H2O + gly-asn-L <=> Glycine + L-Asparagine in the cytosol. aminopeptidase, encoded by (peg.2457) or (peg.3440).
- H2O + 2 ATP + L-Glutamine + H2CO3 => 2 ADP + Phosphate + L-Glutamate + H+ + Carbamoylphosphate in the cytosol. Carbon-dioxide:L-glutamine amido-ligase (ADP-forming, (EC 6.3.5.5), encoded by peg.1239 and peg.727.
- L-Aspartate + Carbamoylphosphate => Phosphate + 2 H+ + N-Carbamoyl-L-aspartate in the cytosol. Carbamoyl-phosphate:L-aspartate carbamoyltransferase (EC 2.1.3.2), encoded by peg.778.
- H2O + S-Dihydroorotate <=> H+ + N-Carbamoyl-L-aspartate in the cytosol. (S)-Dihydroorotate amidohydrolase (EC 3.5.2.3), encoded by peg.3635.
- Ornithine + Carbamoylphosphate <=> Phosphate + 2 H+ + Citrulline in the cytosol. Carbamoyl-phosphate:L-ornithine carbamoyltransferase (EC 2.1.3.3), encoded by AUTOCOMPLETION.
- ATP + L-Tyrosine + L-Cysteine + 1-deoxy-D-xylulose5-phosphate => H2O + CO2 + PPi + AMP + L-Alanine + 4-Methyl-5--2-phosphoethyl-thiazole + 4-Hydroxy-benzylalcohol in the cytosol. thiazole phosphate synthesis, encoded by (peg.3559) or (peg.4627).
- H2O + ala-L-asp-L <=> L-Alanine + L-Aspartate in the cytosol. aminopeptidase (EC 3.4.13.18), encoded by (peg.2457) or (peg.3440).
- ATP + L-Alanine + UDP-MurNAc => ADP + Phosphate + H+ + UDP-N-acetylmuramoyl-L-alanine in the cytosol. UDP-N-acetylmuramate:L-alanine ligase (ADP-forming) (EC 6.3.2.8), encoded by peg.2051.
- ATP + D-Glutamate + UDP-N-acetylmuramoyl-L-alanine => ADP + Phosphate + H+ + UDP-N-acetylmuramoyl-L-alanyl-D-glutamate in the cytosol. UDP-N-acetylmuramoyl-L-alanine:D-glutamate ligase(ADP-forming) (EC 6.3.2.9), encoded by peg.838.
- CTP + L-Cysteine + 4-phosphopantothenate => PPi + CMP + (R)-4'-Phosphopantothenoyl-L-cysteine in the cytosol. phosphopantothenate-cysteine ligase (EC 6.3.2.5), encoded by AUTOCOMPLETION.
- H2O + L-Methionine + trdox <=> L-Methionine S-oxide + trdrd in the cytosol. L-methionine:oxidized-thioredoxin S-oxidoreductase (EC 1.8.4.13), encoded by peg.3672.
- H2O2 + trdrd => 2 H2O + trdox in the cytosol. hydrogen peroxide reductase (thioredoxin) (EC 1.11.1.-), encoded by peg.1928.
- ADP + trdrd => H2O + dADP + trdox in the cytosol. Ribonucleotide reductase: ADP (EC 1.17.4.1), encoded by AUTOCOMPLETION.
- dATP + GMP <=> GDP + dADP in the cytosol. guanylate kinase (GMP:dATP) (EC 2.7.4.8), encoded by peg.2598.
- ATP + dADP <=> ADP + dATP in the cytosol. ATP:nucleoside-diphosphate phosphatransferase (EC 2.7.4.6), encoded by peg.4167.
- GDP + trdrd => H2O + dGDP + trdox in the cytosol. Ribonucleotide reductase: GDP (EC 1.17.4.1), encoded by AUTOCOMPLETION.
- ATP + dGDP <=> ADP + dGTP in the cytosol. ATP:nucleoside-diphosphate phosphatransferase (EC 2.7.4.6), encoded by peg.4167.
- CDP + trdrd => H2O + dCDP + trdox in the cytosol. 2'-Deoxycytidine diphosphate:oxidized-thioredoxin 2'-oxidoreductase (EC 1.17.4.1), encoded by AUTOCOMPLETION.
- H+ [cytosol] + Na+_Na [extracellular] <=> H+ [extracellular] + Na+_Na [cytosol]. Proton sodium antiport, encoded by peg.1491 and peg.1492.
- H2O [cytosol] + ATP [cytosol] + met-L-ala-L [extracellular] => ADP [cytosol] + Phosphate [cytosol] + H+ [cytosol] + met-L-ala-L [cytosol]. Dipeptide transport via ABC system (met-ala) (EC 3.A.1.5.-), encoded by (peg.2093) or (peg.3692) or (peg.4227 and peg.4228).
- H2O [cytosol] + ATP [cytosol] + gly-asp-L [extracellular] => ADP [cytosol] + Phosphate [cytosol] + H+ [cytosol] + gly-asp-L [cytosol]. Dipeptide transport via ABC system (gly-asp) (EC 3.6.3.23), encoded by (peg.2093) or (peg.3692) or (peg.4227 and peg.4228).
- H2O [cytosol] + ATP [cytosol] + Hg2+ [cytosol] => ADP [cytosol] + Phosphate [cytosol] + H+ [cytosol] + Hg2+ [extracellular]. Mercury (Hg+2) ABC transporter, encoded by peg.594.
- 24 UDP-N-acetylglucosamine + Isoheptadecanoyllipoteichoic acid (n=24), linked, unsubstituted <=> 24 UDP + Isoheptadecanoyllipoteichoic acid (n=24), linked, N-acetyl-D-glucosamine in the cytosol. isoheptadecanoyl-lipoteichoic acid synthesis (n=24), linked, N-acetylglucosamine substituted (EC 2.7.8.-), encoded by peg.3306.
- H2O [cytosol] + ATP [cytosol] + Ala-Leu [extracellular] => ADP [cytosol] + Phosphate [cytosol] + H+ [cytosol] + Ala-Leu [cytosol]. Dipeptide transport via ABC system (ala-leu) (EC 3.6.3.23, 3.A.1.5.-), encoded by (peg.2093) or (peg.3692) or (peg.4227 and peg.4228).
- ATP + GTP <=> AMP + Guanosine 5'-triphosphate,3'-diphosphate in the cytosol. ATP:GTP 3'-pyrophosphotransferase (EC 2.7.6.5), encoded by peg.3084.
- Mg_Mg [extracellular] => Mg_Mg [cytosol]. magnesium transport in/out via permease (no H+) (EC 1.A.35.-.-), encoded by (peg.2217) or (peg.2793).
- CTP + Glucose-1-phosphate <=> PPi + CDP-glucose in the cytosol. CTP:D-glucose-1-phosphate cytidylyltransferase (EC 2.7.7.33), encoded by peg.1631.
- CDP-glucose => H2O + CDP-4-dehydro-6-deoxy-D-glucose in the cytosol. CDPglucose 4,6-hydro-lyase (EC 4.2.1.45), encoded by peg.1632.
- NADPH + H+ + ALCTT <=> NADP + 2,3-Dihydroxy-isovalerate in the cytosol. 2,3-Dihydroxy-3-methylbutanoate:NADP+ oxidoreductase (isomerizing) (EC 1.1.1.86), encoded by peg.4241.
- H2O [cytosol] + ATP [cytosol] + Gly-Cys [extracellular] => ADP [cytosol] + Phosphate [cytosol] + Gly-Cys [cytosol]. Gly-Cys ABC transporters (EC 3.A.1.5.-), encoded by (peg.2093) or (peg.3692) or (peg.4227 and peg.4228).
- CTP + 1,2-ditetradec-7-enoyl-sn-glycerol 3-phosphate <=> PPi + CDP-1,2-ditetradec-7-enoylglycerol in the cytosol. CDP-diacylglycerol synthetase (n-C14:1) (EC 2.7.7.41), encoded by peg.3292.
- L-Serine + CDP-1,2-ditetradec-7-enoylglycerol => CMP + H+ + phosphatidylserine ditetradec-7-enoyl in the cytosol. Phosphatidylserine syntase (n-C14:1) (EC 2.7.8.8), encoded by peg.1451.
- NADH [cytosol] + NADP [cytosol] + 2 H+ [extracellular] <=> NAD [cytosol] + NADPH [cytosol] + 2 H+ [cytosol]. NAD(P) transhydrogenase (EC 1.6.1.1), encoded by (peg.334 and peg.335) or (peg.52).
- NADP + Protein dithiol <=> NADPH + H+ + Protein disulfide in the cytosol. NADPH:protein-disulfide oxidoreductase (EC 1.8.1.8), encoded by peg.1321.
- H2O + NAD + Glyoxalate <=> NADH + 2 H+ + Oxalate in the cytosol. aldehyde dehydrogenase (glyoxylate, NAD), encoded by peg.869.
- ATP + NH3 + Undecaprenyl-diphospho-N-acetylmuramoyl-(N-acetylglucosamine)-L-alanyl-D-glutamyl-L-lysyl-D-alanyl-D-alanine => ADP + Phosphate + H+ + Undecaprenyl-diphospho-N-acetylmuramoyl-(N-acetylglucosamine)-L-alanyl-D-glutaminyl-L-lysyl-D-alanyl-D-alanine in the cytosol. Undecaprenyl-diphospho-N-acetylmuramoyl-(N-acetylglucosamine)- (EC 6.3.1.2), encoded by peg.1313.
- NADPH + H+ + 10-methyl-3-oxo-undecanoyl-ACP <=> NADP + 10-methyl-3-hydroxy-undecanoyl-ACP in the cytosol. 10-methyl-3-oxo-undecanoyl-ACP:NADP+ oxidoreductase (EC 1.1.1.0), encoded by peg.4442.
- ATP + H+ + Lipoate <=> PPi + Lipoyl-AMP in the cytosol. ATP:lipoate adenylyltransferase (EC 2.7.7.63), encoded by peg.1410.
- H2O [cytosol] + ATP [cytosol] + L-alanylglycine [extracellular] => ADP [cytosol] + Phosphate [cytosol] + H+ [cytosol] + L-alanylglycine [cytosol]. Dipeptide transport via ABC system (ala-gly) (EC 3.6.3.23, 3.A.1.5.-), encoded by (peg.2093) or (peg.3692) or (peg.4227 and peg.4228).
- S-Adenosyl-L-methionine + S + Dethiobiotin => L-Methionine + H+ + BIOT + 5'-Deoxyadenosine in the cytosol. Biotin synthase (EC 2.8.1.6), encoded by peg.2143.
- ATP + H2CO3 + AIR => ADP + Phosphate + H+ + 5'-Phosphoribosyl-4-carboxy-5-aminoimidazole in the cytosol. NCAIR synthetase and NCAIR mutase, encoded by peg.1462 and peg.1463.
- NADPH + H+ + 11-methyl-3-oxo-dodecanoyl-ACP <=> NADP + 11-methyl-3-hydroxy-dodecanoyl-ACP in the cytosol. 11-methyl-3-oxo-dodecanoyl-ACP:NADP+ oxidoreductase (EC 1.1.1.0), encoded by peg.4442.
- ADP [cytosol] + Phosphate [cytosol] + 4 H+ [extracellular] <=> H2O [cytosol] + ATP [cytosol] + 3 H+ [cytosol]. ATP synthase (four protons for one ATP) (EC 3.6.3.14, 7.1.2.2), encoded by peg.2775 and peg.2776 and peg.2777 and peg.2779 and peg.2780 and peg.2781 and peg.2782 and peg.2783.
- NADPH + H+ + 12-methyl-3-oxo-tridecanoyl-ACP <=> NADP + 12-methyl-3-hydroxy-tridecanoyl-ACP in the cytosol. 12-methyl-3-oxo-tridecanoyl-ACP:NADP+ oxidoreductase (EC 1.1.1.0), encoded by peg.4442.
- (S)-Hydroxydecanoyl-CoA <=> H2O + (2E)-Decenoyl-CoA in the cytosol. (S)-Hydroxydecanoyl-CoA hydro-lyase (EC 4.2.1.17), encoded by (peg.1198) or (peg.3365) or (peg.3643) or (peg.73) or (peg.918).
- NADH + H+ + (2E)-Decenoyl-CoA => NAD + Decanoyl-CoA in the cytosol. acyl-CoA dehydrogenase (decanoyl-CoA) (EC 1.3.99.3), encoded by (peg.3142) or (peg.3626).
- H2O + 4-(Phosphonooxy)-threonine => Phosphate + H+ + 4-Hydroxy-L-threonine in the cytosol. O-Phospho-4-hydroxy-L-threonine phospho-lyase (adding water) (EC 4.2.3.1), encoded by peg.3746.
- H2O + NAD + Imidazole acetaldehyde <=> NADH + 2 H+ + 4-Imidazoleacetate in the cytosol. Imidazole acetaldehyde:NAD+ oxidoreductase (EC 1.2.1.3), encoded by peg.869.
- NADPH + H+ + 6-methyl-3-oxo-octanoyl-ACP <=> NADP + 6-methyl-3-hydroxy-octanoyl-ACP in the cytosol. 6-methyl-3-oxo-octanoyl-ACP:NADP+ oxidoreductase (EC 1.1.1.0), encoded by peg.4442.
- NADPH + H+ + 10-methyl-3-oxo-dodecanoyl-ACP <=> NADP + 10-methyl-3-hydroxy-dodecanoyl-ACP in the cytosol. 10-methyl-3-oxo-dodecanoyl-ACP:NADP+ oxidoreductase (EC 1.1.1.0), encoded by peg.4442.
- H2O + Guanosine 3',5'-bis(diphosphate) => PPi + GDP in the cytosol. Guanosine-3',5'-bis(diphosphate) 3'-pyrophosphohydrolase (EC 3.1.7.2), encoded by peg.3084.
- H2O [cytosol] + ATP [cytosol] + Cbl [extracellular] => ADP [cytosol] + Phosphate [cytosol] + H+ [cytosol] + Cbl [cytosol]. Cob(1)alamin transport via ABC system (EC 3.6.3.33), encoded by peg.2641.
- CTP + 1,2-diisohexadecanoyl-sn-glycerol 3-phosphate <=> PPi + CDP-1,2-diisohexadecanoylglycerol in the cytosol. isohexadecanoyl-phosphatidate cytidylyltransferase (EC 2.7.7.41), encoded by peg.3292.
- L-Serine + CDP-1,2-diisohexadecanoylglycerol => CMP + H+ + Diisohexadecanoylphosphatidylserine in the cytosol. isohexadecanoyl-CDPdiacylglycerol-serine O-phosphatidyltransferase (EC 2.7.8.8), encoded by peg.1451.
- CTP + 1,2-dioctadecanoyl-sn-glycerol 3-phosphate <=> PPi + CDP-1,2-dioctadecanoylglycerol in the cytosol. CDP-diacylglycerol synthetase (n-C18:0) (EC 2.7.7.41), encoded by peg.3292.
- L-Serine + CDP-1,2-dioctadecanoylglycerol => CMP + H+ + phosphatidylserine dioctadecanoyl in the cytosol. Phosphatidylserine syntase (n-C18:0) (EC 2.7.8.8), encoded by peg.1451.
- H2O [cytosol] + ATP [cytosol] + K+ [extracellular] => ADP [cytosol] + Phosphate [cytosol] + H+ [cytosol] + K+ [cytosol]. Potassium ABC transporter (EC 3.6.3.10, 3.6.3.12, 7.2.2.d), encoded by peg.3109 and peg.3110 and peg.3111.
- NADPH + H+ + 14-methyl-3-oxo-pentadecanoyl-ACP <=> NADP + 14-methyl-3-hydroxy-pentadecanoyl-ACP in the cytosol. 14-methyl-3-oxo-pentadecanoyl-ACP:NADP+ oxidoreductase (EC 1.1.1.0), encoded by peg.4442.